Cysteine and methionine metabolism in Campylobacter jejuni subsp. jejuni NCTC 11168 = ATCC 700819
Subsystem of Campylobacter_jejuni_subsp._jejuni_NCTC_11168_SEED_model (dengxiao01/model_contorl), a genome-scale metabolic model of Campylobacter jejuni subsp. jejuni NCTC 11168 = ATCC 700819. It holds 4 reactions and 2 genes.
The model file names no subsystems; reactions are grouped by the subsystem or pathway that their identifiers have in BiGG, VMH, KEGG or MetaCyc, so a group may be only a fragment of its pathway.

- O-succinyl-L-homoserine + H2O → 2-oxobutanoate + H(+) + succinate + NH4(+) in the cytoplasm. mnxr104384c3 (EC 2.5.1.48, 4.2.99.9, 4.3.1.-), no gene assigned.
- L-methionine S-oxide + Thioredoxin ⇌ trdox + L-methionine + H2O in the cytoplasm. mnxr145593c3 (EC 1.8.4.13, 1.8.4.14, 1.8.4.5), encoded by peg.598.
- thiosulfate + O-acetyl-L-homoserine + Thioredoxin ⇌ L-homocysteine + acetate + sulfite + trdox in the cytoplasm. mnxr152914c3, encoded by peg.1631.
- hydrogen sulfide + O-acetyl-L-homoserine → L-homocysteine + acetate in the cytoplasm. mnxr152924c3 (EC 2.5.1.49, 4.2.99.10), encoded by peg.1631.

Genes: peg.598, peg.1631